AGORA2 Bacillus cereus TIAC219: Citric acid cycle
Organism: Bacillus cereus TIAC219
25 reactions and 29 genes.

reaction | equation | compartment | EC | gene rule | PMID
ACONTa: aconitase (half-reaction A, Citrate hydro-lyase) | Citrate ⇌ cis-Aconitate + H2O | cytosol | 4.2.1.3 | (IAY_RS03630 or WP_000238553.1) and IAY_RS03630 | -
ACONTb: aconitase (half-reaction B, Isocitrate hydro-lyase) | cis-Aconitate + H2O ⇌ Isocitrate | cytosol | 4.2.1.3 | (WP_000238553.1 or IAY_RS03630) and IAY_RS03630 | -
ICDHxi: isocitrate dehydrogenase NAD irreversible | Isocitrate + NAD+ → 2-Oxoglutarate + CO2 + NADH | cytosol | - | - | -
OOR2r: 2-oxoglutarate synthase (rev) | CO2 + Reduced ferredoxin + Succinyl-CoA ⇌ 2-Oxoglutarate + CoA + Oxidized ferredoxin + H+ | cytosol | 1.2.7.3 | 718222.3.929_14.peg | -
r0163c: 2-oxoglutarate dehydrogenase | 2-Oxoglutarate + H+ + Thiamine diphosphate → 3-Carboxy-1-hydroxypropyl-ThPP + CO2 | cytosol | 1.2.4.2 | 718222.3.2571_11.peg or 718222.3.2572_12.peg | -
3CARLPDH: 3-Carboxy-1-hydroxypropyl-ThPP:lipoamide | 3-Carboxy-1-hydroxypropyl-ThPP + lipoamide ⇌ S-Succinyldihydrolipoamide + Thiamine diphosphate | cytosol | 1.2.4.2 | 718222.3.2571_11.peg or 718222.3.2572_12.peg | -
ICDHy: Isocitrate Dehydrogenase (NADP) | Isocitrate + NADP+ → 2-Oxoglutarate + CO2 + NADPH | cytosol | 1.1.1.42 | 718222.3.4436_7.peg | -
ICL: Isocitrate lyase | Isocitrate → glyoxylate + Succinate | cytosol | 4.1.3.1 | 718222.3.2697_41.peg | -
SUCD1i: succinate dehydrogenase | FAD + Succinate → FADH2 + Fumarate | cytosol | - | IAY_RS26560 and (WP_000676739.1 or IAY_RS26565) and (IAY_RS26570 or WP_001053553.1) | -
FRD7: fumarate reductase | Fumarate + Ubiquinol-8 → Ubiquinone-8 + Succinate | cytosol | 1.3.99.1 | - | -
SUCDi: succinate dehydrogenase (irreversible) | Ubiquinone-8 + Succinate → Fumarate + Ubiquinol-8 | cytosol | 1.3.5.2 | 718222.3.4361_28.peg or 718222.3.4362_27.peg or 718222.3.4363_32.peg | -
FUM: Fumarase | Fumarate + H2O ⇌ L-malate | cytosol | 4.2.1.2 | 718222.3.2113_36.peg or 718222.3.5144_34.peg | -
MALFADOi: (S)-Malate:FAD oxidoreductase, irreversible | FAD + L-malate → FADH2 + Oxaloacetate | cytosol | - | WP_000069148.1 or IAY_RS00500 | -
MDH: Malate Dehydrogenase | L-malate + NAD+ ⇌ H+ + NADH + Oxaloacetate | cytosol | 1.1.1.299, 1.1.1.37 | 718222.3.4435_38.peg | -
OAACLi: ITP oxaloacetate carboxy lyase adding ITP phosphoenolpyruvate forming, irreversible | ITP(3-) + Oxaloacetate → CO2 + IDP(3-) + Phosphoenolpyruvate | cytosol | - | WP_000911744.1 or IAY_RS05165 | -
OAASr: Oxaloacetate synthase, reversible | Citrate + CoA + H+ ⇌ Acetyl-CoA + H2O + Oxaloacetate | cytosol | 2.3.3.1, 2.3.3.3, 4.1.3.7 | 718222.3.4437.peg | -
PPCK: phosphoenolpyruvate carboxykinase | ATP + Oxaloacetate → ADP + CO2 + Phosphoenolpyruvate | cytosol | 4.1.1.49 | IAY_RS27820 | -
MDH2: Malate dehydrogenase (ubiquinone 8 as acceptor) | L-malate + Ubiquinone-8 → Oxaloacetate + Ubiquinol-8 | cytosol | 1.1.5.4 | 718222.3.105_40.peg | -
MDH3: Malate dehydrogenase (menaquinone 8 as acceptor) | L-malate + Menaquinone 8 → Menaquinol 8 + Oxaloacetate | cytosol | 1.1.5.4 | 718222.3.105_40.peg | -
ME1: malic enzyme (NAD) | L-malate + NAD+ → CO2 + NADH + Pyruvate | cytosol | 1.1.1.38 | IAY_RS13990 or WP_002083230.1 | -
SUCDimq: succinate dehydrogenase (irreversible) (menaquinone8) | Menaquinone 8 + Succinate → Fumarate + Menaquinol 8 | cytosol | - | 718222.3.4361_28.peg or 718222.3.4362_27.peg or 718222.3.4363_32.peg | -
SUCOAS: succinyl-CoA synthetase (ADP-forming) | ATP + CoA + Succinate ⇌ ADP + phosphate + Succinyl-CoA | cytosol | 6.2.1.5 | 718222.3.1039_20.peg or 718222.3.1040_21.peg | -
r0556ci: succinyl-CoA:enzyme N6-(dihydrolipoyl)lysine S-succinyltransferase, irreversible | dihydrolipoamide + Succinyl-CoA → S-Succinyldihydrolipoamide + CoA | cytosol | - | 718222.3.2571_11.peg or 718222.3.2572_12.peg | -
CITL: Citrate Lyase | Citrate → Acetate + Oxaloacetate | cytosol | 4.1.3.6 | - | -
SUCD4: succinate dehyrdogenase | FADH2 + Ubiquinone-8 ⇌ FAD + Ubiquinol-8 | cytosol | 1.3.99.1 | (IAY_RS26560 and (WP_000676739.1 or IAY_RS26565)) or (IAY_RS26570 or WP_001053553.1) | -

Genes: 718222.3.2571_11.peg, 718222.3.2572_12.peg, IAY_RS03630, WP_000238553.1, 718222.3.2113_36.peg, 718222.3.5144_34.peg, 718222.3.4436_7.peg, 718222.3.2697_41.peg, WP_000069148.1, IAY_RS00500, 718222.3.4435_38.peg, 718222.3.105_40.peg, IAY_RS13990, WP_002083230.1, WP_000911744.1, IAY_RS05165, 718222.3.4437.peg, 718222.3.929_14.peg, IAY_RS27820, IAY_RS26560, WP_000676739.1, IAY_RS26565, IAY_RS26570, WP_001053553.1, 718222.3.4361_28.peg, 718222.3.4362_27.peg, 718222.3.4363_32.peg, 718222.3.1039_20.peg, 718222.3.1040_21.peg